Glyoxylate and dicarboxylate metabolism - Acinetobacter sp. Tol 5
KEGG pathway aciz00630
Organism: Acinetobacter sp. Tol 5 (Prokaryotes > Bacteria > other Gammaproteobacteria > Acinetobacter)
Genes are placed on KEGG's reference pathway by orthology. The organism may not use every step.
Class: Metabolism > Carbohydrate metabolism

Glyoxylate cycle (module M00012, complete in this genome)
(1) Acetyl-CoA + Oxaloacetate <=> Citrate. Citrate + CoA <=> Acetyl-CoA + H2O + Oxaloacetate (R00351, EC 2.3.3.1, 2.3.3.5). Catalysed by citrate synthase: gltA (TOL5_11430); 2-methylcitrate synthase: prpC (TOL5_22610).
(2) Citrate <=> cis-Aconitate. Citrate <=> cis-Aconitate + H2O (R01325, EC 4.2.1.3). Catalysed by aconitate hydratase 2 / 2-methylisocitrate dehydratase: acnB (TOL5_23640); aconitate hydratase A / 2-methylisocitrate dehydratase: acnA_2 (TOL5_35610).
(3) cis-Aconitate <=> Isocitrate. Isocitrate <=> cis-Aconitate + H2O (R01900, EC 4.2.1.3). Catalysed by aconitate hydratase 2 / 2-methylisocitrate dehydratase: acnB; aconitate hydratase A / 2-methylisocitrate dehydratase: acnA_2.
(4) Isocitrate => Glyoxylate. Isocitrate <=> Succinate + Glyoxylate (R00479, EC 4.1.3.1). Catalysed by isocitrate/methylisocitrate lyase: aceA (TOL5_33590).
(5) Acetyl-CoA + Glyoxylate <=> (S)-Malate. (S)-Malate + CoA <=> Acetyl-CoA + H2O + Glyoxylate (R00472, EC 2.3.3.9). Catalysed by malate synthase: glcB (TOL5_17960).
(6) (S)-Malate <=> Oxaloacetate. (S)-Malate + NAD+ <=> Oxaloacetate + NADH + H+ (R00342, EC 1.1.1.37). Catalysed by malate dehydrogenase: mdh (TOL5_05300).

Further reactions
  Acetyl-CoA => Acetoacetyl-CoA. 2 Acetyl-CoA <=> CoA + Acetoacetyl-CoA (R00238, EC 2.3.1.9). Catalysed by acetyl-CoA C-acetyltransferase: paaJ_1 (TOL5_06120), atoB_1 (TOL5_08080), atoB_2 (TOL5_15750), fadI (TOL5_17530).
  Propanoyl-CoA => (S)-Methylmalonyl-CoA. ATP + Propanoyl-CoA + HCO3- <=> ADP + Orthophosphate + (S)-Methylmalonyl-CoA (R01859, EC 6.4.1.3). Catalysed by acetyl-CoA/propionyl-CoA/long-chain acyl-CoA carboxylase, biotin carboxylase, biotin carboxyl carrier protein: accC_1 (TOL5_04860).
  2-Phosphoglycolate => Glycolate. 2-Phosphoglycolate + H2O <=> Glycolate + Orthophosphate (R01334, EC 3.1.3.18). Catalysed by phosphoglycolate phosphatase: TOL5_02550, TOL5_13980.
  Hydrogen peroxide => Oxygen. 2 Hydrogen peroxide <=> Oxygen + 2 H2O (R00009, EC 1.11.1.6). Catalysed by catalase: kat (TOL5_04460), katE (TOL5_13540).
  Glycine => L-Serine. 5,10-Methylenetetrahydrofolate + Glycine + H2O <=> Tetrahydrofolate + L-Serine (R00945, EC 2.1.2.1). Catalysed by glycine hydroxymethyltransferase: glyA (TOL5_29340).
  Hydroxypyruvate => D-Glycerate. D-Glycerate + NAD+ <=> Hydroxypyruvate + NADH + H+ (R01388, EC 1.1.1.29, 1.1.1.81). Catalysed by glycerate dehydrogenase: TOL5_04150; glyoxylate/hydroxypyruvate/2-ketogluconate reductase: ghrB (TOL5_24100).
  Hydroxypyruvate => D-Glycerate. D-Glycerate + NADP+ <=> Hydroxypyruvate + NADPH + H+ (R01392, EC 1.1.1.79, 1.1.1.81). Catalysed by glyoxylate/hydroxypyruvate/2-ketogluconate reductase: ghrB.
  Glycine => Ammonia. Glycine + Tetrahydrofolate + NAD+ <=> 5,10-Methylenetetrahydrofolate + Ammonia + CO2 + NADH + H+ (R01221, EC 1.4.1.27). Catalysed by glycine cleavage system P protein (glycine dehydrogenase) subunit 1: TOL5_29610; dihydrolipoyl dehydrogenase: TOL5_10010; glycine cleavage system H protein: gcvH (TOL5_20170).
  Glycolate <=> Glyoxylate. Glycolate + NADP+ <=> Glyoxylate + NADPH + H+ (R00465, EC 1.1.1.79). Catalysed by glyoxylate/hydroxypyruvate/2-ketogluconate reductase: ghrB.
  Glycolate <=> Glyoxylate. Glycolate + NAD+ <=> Glyoxylate + NADH + H+ (R00717, EC 1.1.1.29). Catalysed by glycerate dehydrogenase: TOL5_04150.
  L-Glutamate => L-Glutamine. ATP + L-Glutamate + Ammonia <=> ADP + Orthophosphate + L-Glutamine (R00253, EC 6.3.1.2). Catalysed by glutamine synthetase: glnA (TOL5_15230).
  Hydroxypyruvate <=> 2-Hydroxy-3-oxopropanoate (R01394, EC 5.3.1.22). Catalysed by hydroxypyruvate isomerase: gclR (TOL5_36560).
  D-Glycerate => 2-Phospho-D-glycerate. D-Glycerate + ATP <=> 2-Phospho-D-glycerate + ADP (R08572, EC 2.7.1.165). Catalysed by glycerate 2-kinase: glxK (TOL5_04960).
  Acetate => Acetyl-CoA. ATP + Acetate + CoA <=> AMP + Diphosphate + Acetyl-CoA (R00235, EC 6.2.1.1). Catalysed by acetyl-CoA synthetase: prpE (TOL5_16870), acs_2 (TOL5_20600), acs_3 (TOL5_41370).
  N-Formylderivatives => Formate. 10-Formyltetrahydrofolate + H2O <=> Formate + Tetrahydrofolate (R00944, EC 3.5.1.10). Catalysed by formyltetrahydrofolate deformylase: purU (TOL5_05060).
  meso-Tartaric acid <=> 2-Hydroxy-3-oxosuccinate. meso-Tartaric acid + NAD+ <=> 2-Hydroxy-3-oxosuccinate + NADH + H+ (R02545, EC 1.1.1.93). Catalysed by tartrate dehydrogenase/decarboxylase / D-malate dehydrogenase: dmlA (TOL5_10080).
  (R,R)-Tartaric acid <=> 2-Hydroxy-3-oxosuccinate. (R,R)-Tartaric acid + NAD+ <=> 2-Hydroxy-3-oxosuccinate + NADH + H+ (R06180, EC 1.1.1.93). Catalysed by tartrate dehydrogenase/decarboxylase / D-malate dehydrogenase: dmlA.

Modules complete in this genome
  Glyoxylate cycle (M00012)
